Methane metabolism in Acinetobacter baumannii (strain ATCC 17978 / NCDC KC 755)
Subsystem of Path2Models BMID000000141478, a genome-scale metabolic model of Acinetobacter baumannii (strain ATCC 17978 / NCDC KC 755). It holds 26 reactions and 52 genes.
The model assigns no subsystems; reactions are grouped by the KEGG pathway of their KEGG reaction, so a group may be only a fragment of its pathway. Arrows are two-way because the pipeline did not curate directions.

1. D-fructose-1,6-bisphosphate D-glyceraldehyde-3-phosphate-lyase (glycerone-phosphate-forming), EC 4.1.2.13
   D-fructofuranose 1,6-bisphosphate(4-) <=> D-glyceraldehyde 3-phosphate + glycerone phosphate  (intracellular)
   Genes: A1S_1544 or MetaCyc_GI0Q_1532_MONOMER

2. D-Fructose-1,6-bisphosphate 1-phosphohydrolase, EC 3.1.3.11
   H2O + D-fructofuranose 1,6-bisphosphate(4-) <=> beta-D-fructofuranose 6-phosphate(2-) + phosphate  (intracellular)
   Genes: A1S_2596 or MetaCyc_GI0Q_2584_MONOMER

3. ATP:D-fructose-6-phosphate 1-phosphotransferase, EC 2.7.1.11
   H(+) + D-fructofuranose 1,6-bisphosphate(4-) + ADP <=> ATP + beta-D-fructofuranose 6-phosphate(2-)  (intracellular)
   Genes: A1S_2596

4. (S)-malate:NAD+ oxidoreductase, EC 1.1.1.299, 1.1.1.37, 1.1.1.38
   H(+) + NADH(2-) + oxaloacetate <=> NAD(+) + (S)-malate  (intracellular)
   Genes: A1S_3025 or MetaCyc_GI0Q_3014_MONOMER

5. (S)-Malate:CoA ligase (ADP-forming), EC 6.2.1.9
   CoA + ATP + (S)-malate <=> (S)-malyl-CoA + ADP + phosphate  (intracellular)
   Genes: MetaCyc_GI0Q_2706_MONOMER

6. (3S)-3-carboxy-3-hydroxypropanoyl-CoA glyoxylate-lyase (acetyl-CoA-forming), EC 4.1.3.24
   acetyl-CoA(4-) + glyoxylate <=> (S)-malyl-CoA  (intracellular)

7. 3-Phospho-D-glycerate:NAD+ 2-oxidoreductase, EC 1.1.1.95
   H(+) + NADH(2-) + 3-phospho-hydroxypyruvate <=> 3-phospho-D-glycerate + NAD(+)  (intracellular)
   Genes: A1S_3152 or MetaCyc_GI0Q_3145_MONOMER

8. 2-Phospho-D-glycerate 2,3-phosphomutase, EC 5.4.2.1, 5.4.2.4
   3-phospho-D-glycerate <=> 2-phospho-D-glycerate  (intracellular)
   Genes: A1S_0230 or MetaCyc_GI0Q_1859_MONOMER or MetaCyc_GI0Q_224_MONOMER

9. 2-phospho-D-glycerate hydro-lyase (phosphoenolpyruvate-forming), EC 4.2.1.11
   H2O + phosphoenolpyruvate <=> 2-phospho-D-glycerate  (intracellular)
   Genes: A1S_1898 or MetaCyc_GI0Q_1886_MONOMER

10. ATP:(R)-glycerate 2-phosphotransferase, EC 2.7.1.165, 2.7.1.31
   H(+) + 2-phospho-D-glycerate + ADP <=> D-glycerate + ATP  (intracellular)
   Genes: MetaCyc_GI0Q_2629_MONOMER

11. methanol:NAD+ oxidoreductase, EC 1.1.1.244
   H(+) + NADH(2-) + formaldehyde <=> methanol + NAD(+)  (intracellular)
   Genes: A1S_0412 or A1S_1351 or A1S_1386 or A1S_3382

12. Methanol:oxygen oxidereductase, EC 1.1.3.13
   hydrogen peroxide + formaldehyde <=> methanol + dioxygen  (intracellular)
   Genes: A1S_0412 or A1S_1351 or A1S_1386 or A1S_3382

13. methanol:ferricytochrome-c oxidoreductase, EC 1.1.2.7
   2 H(+) + 2 ferrocytochrome c + formaldehyde <=> methanol + 2 ferricytochrome c  (intracellular)
   Genes: A1S_0412 or A1S_1351 or A1S_1386 or A1S_3382

14. 3-Phosphoserine:2-oxoglutarate aminotransferase, EC 2.6.1.52
   2-oxoglutarate + O-phospho-L-serine <=> 3-phospho-hydroxypyruvate + L-glutamate  (intracellular)
   Genes: A1S_2617 or MetaCyc_GI0Q_2605_MONOMER

15. O-phospho-L-serine phosphohydrolase, EC 3.1.3.2, 3.1.3.26, 3.1.3.3, 3.1.3.8
   H2O + O-phospho-L-serine <=> L-serine + phosphate  (intracellular)
   Genes: A1S_2774 or A1S_3386 or MetaCyc_GI0Q_2484_MONOMER or MetaCyc_GI0Q_2762_MONOMER or MetaCyc_GI0Q_3379_MONOMER

16. 5,10-Methylenetetrahydrofolate:glycine hydroxymethyltransferase, EC 2.1.2.1
   (6R)-5,10-methylenetetrahydrofolate + H2O + glycine <=> L-serine + (6S)-5,6,7,8-tetrahydrofolate  (intracellular)
   Genes: A1S_2307 or MetaCyc_GI0Q_2295_MONOMER

17. 5,10-methylenetetrahydromethanopterin:glycine hydroxymethyltransferase, EC 2.1.2.-, 2.1.2.1
   H2O + glycine + 5,10-methylenetetrahydromethanopterin(3-) <=> L-serine + 5,6,7,8-tetrahydromethanopterin(3-)  (intracellular)
   Genes: A1S_2307

18. L-Serine:glyoxylate aminotransferase, EC 2.6.1.45
   L-serine + glyoxylate <=> glycine + 3-hydroxypyruvate  (intracellular)
   Genes: A1S_2307

19. acetyl-CoA:phosphate acetyltransferase, EC 2.3.1.8
   CoA + acetyl phosphate(2-) <=> acetyl-CoA(4-) + phosphate  (intracellular)
   Genes: A1S_0481 or MetaCyc_GI0Q_469_MONOMER

20. Acetate:CoA ligase (AMP-forming), EC 6.2.1.1
   diphosphate(3-) + AMP + acetyl-CoA(4-) <=> CoA + acetate + ATP  (intracellular)
   Genes: A1S_0104 or A1S_2148 or A1S_3309 or MetaCyc_GI0Q_98_MONOMER or MetaCyc_GI0Q_2136_MONOMER or MetaCyc_GI0Q_3302_MONOMER

21. ATP:acetate phosphotransferase, EC 2.7.2.1, 2.7.2.15
   acetyl phosphate(2-) + ADP <=> acetate + ATP  (intracellular)
   Genes: A1S_0482 or MetaCyc_GI0Q_470_MONOMER

22. pyruvate:ferredoxin 2-oxidoreductase (CoA-acetylating), EC 1.2.7.-, 1.2.7.1
   H(+) + CO(2) + reduced ferredoxin + acetyl-CoA(4-) <=> CoA + oxidized ferredoxin + pyruvate  (intracellular)
   Genes: A1S_1699 or A1S_1700 or A1S_1701 or A1S_1702 or A1S_2717 or A1S_2952 or A1S_3327 or A1S_3328 or MetaCyc_GI0Q_1356_MONOMER

23. ATP:pyruvate,water phosphotransferase, EC 2.7.9.2
   H2O + pyruvate + ATP <=> 2 H(+) + AMP + phosphoenolpyruvate + phosphate  (intracellular)
   Genes: A1S_2164 or MetaCyc_GI0Q_2152_MONOMER

24. phosphate:oxaloacetate carboxy-lyase (adding phosphate;phosphoenolpyruvate-forming), EC 4.1.1.31
   H(+) + oxaloacetate + phosphate <=> CO(2) + H2O + phosphoenolpyruvate  (intracellular)
   Genes: A1S_3449 or A1S_2668

25. S-Formylglutathione hydrolase, EC 3.1.2.12
   H2O + S-formylglutathionate(1-) <=> H(+) + formate + glutathione  (intracellular)
   Genes: A1S_0703

26. S-(hydroxymethyl)glutathione synthase, EC 4.4.1.22
   formaldehyde + glutathione <=> S-(hydroxymethyl)glutathione(1-)  (intracellular)